One subsystem of 32021.6 (emmamglass/PATHGENN), a genome-scale metabolic model of Campylobacter jejuni subsp. doylei: 14 reactions and 17 genes.
The model file names no subsystems; reactions are grouped by the subsystem or pathway that their identifiers have in BiGG, VMH, KEGG or MetaCyc, so a group may be only a fragment of its pathway.
The model names genes by KEGG entries, such as fpa:FPR_29210. These are probably homologs, not this organism's own genes.

reaction | equation | compartment | EC | gene rule | PMID
S-Adenosyl-L-Methionine:Cobalt-Precorrin-5B (C1)-Methyltransferase | S-Adenosyl-L-methionine + Cobalt-precorrin 5B ⇌ S-Adenosyl-homocysteine + Cobalt-precorrin 6 + H+ | cytosol | 2.1.1.195 | fpa:FPR_29210 or pth:PTH_0951 or fpr:FP2_02770 | -
S-adenosyl-L-methionine:precorrin-4 C11 methyltransferase | Precorrin 4 + S-Adenosyl-L-methionine ⇌ Precorrin 5 + S-Adenosyl-homocysteine + H+ | cytosol | 2.1.1.133 | tme:Tmel_0702 | -
Precorrin-4 C11-Methyltransferase | Cobalt-precorrin 4 + S-Adenosyl-L-methionine ⇌ Cobalt-precorrin 5 + S-Adenosyl-homocysteine | cytosol | 2.1.1.133 | tme:Tmel_0702 | -
(S)-4-Amino-5-oxopentanoate 4,5-aminomutase | L-Glutamate1-semialdehyde ⇌ 5-Aminolevulinate | cytosol | 5.4.3.8 | cjd:JJD26997_1002 | -
5-Aminolevulinate hydro-lyase(adding 5-aminolevulinate and | 2 5-Aminolevulinate → Porphobilinogen + 2 H2O + H+ | cytosol | 4.2.1.24 | cjd:JJD26997_0794 | -
(4-[2-carboxyethyl]-3-[carboxymethyl]pyrrol-2-yl)methyltransferase (hydrolysing) | H2O + 4 Porphobilinogen → Hydroxymethylbilane + 4 NH3 | cytosol | 2.5.1.61, 4.3.1.8 | cjd:JJD26997_1385 | -
Hydroxymethylbilane hydro-lyase(cyclizing) | Hydroxymethylbilane ⇌ H2O + UroporphyrinogenIII | cytosol | 4.2.1.75 | cjd:JJD26997_0644 | -
Uroporphyrinogen Iii Decarboxylase | UroporphyrinogenIII + 4 H+ → 4 CO2 + CoproporphyrinogenIII | cytosol | 4.1.1.37 | cjd:JJD26997_0483 | -
Coproporphyrinogen-Iii:S-Adenosyl-L-Methionine Oxidoreductase(Decarboxylating) | CoproporphyrinogenIII + 2 S-Adenosyl-L-methionine ⇌ 2 L-Methionine + ProtoporphyrinogenIX + 2 5'-Deoxyadenosine + 2 CO2 | cytosol | 1.3.98.3, 1.3.99.22 | ccoh:SAMEA4530647_0698 or ccy:YSS_06910 or cjd:JJD26997_0797 | -
Magnesium-protoporphyrin IX chelatase | Mg + Protoporphyrin + H2O + ATP ⇌ Mg-protoporphyrin IX + ADP + Phosphate + 3 H+ | cytosol | 6.6.1.1 | rmm:ROSMUCSMR3_03881 | -
RXN-10642 | UroporphyrinogenI + 4 H+ → CoproporphyrinogenI + 4 CO2 | cytosol | 4.1.1.37 | cjd:JJD26997_0483 | -
FCLT | Fe2+ + Protoporphyrin ⇌ Heme + 2 H+ | cytosol | 4.99.1.1 | cjd:JJD26997_1433 | -
Ferroxidase, Iron Ii:Oxygen Oxidoreductase | O2 + 4 H+ + 4 Fe2+ ⇌ 4 fe3 + 2 H2O | cytosol | 1.16.3.1 | saci:Sinac_7157 or mah:MEALZ_1668 | -
Anaerobic Cobalt Chelatase | Co2+ + Sirohydrochlorin ⇌ Cobalt-precorrin 2 + 2 H+ | cytosol | 4.99.1.3 | kal:KALB_1452 | -

Genes: fpa:FPR_29210, pth:PTH_0951, fpr:FP2_02770, ccoh:SAMEA4530647_0698, ccy:YSS_06910, cjd:JJD26997_0797, cjd:JJD26997_1002, rmm:ROSMUCSMR3_03881, cjd:JJD26997_0483, cjd:JJD26997_0794, cjd:JJD26997_1433, saci:Sinac_7157, mah:MEALZ_1668, kal:KALB_1452, tme:Tmel_0702, cjd:JJD26997_1385, cjd:JJD26997_0644

Subsystem: Porphyrin and chlorophyll metabolism